# Pentose phosphate pathway - Listeria monocytogenes EGD-e (serotype 1/2a)
KEGG pathway lmo00030
Organism: Listeria monocytogenes EGD-e (serotype 1/2a) (Prokaryotes > Bacteria > Bacilli > Listeria)
The steps and any description are KEGG's general ones. This genome's genes are matched to them by orthology.
Class: Metabolism > Carbohydrate metabolism

The pentose phosphate pathway is a process of glucose turnover that produces NADPH as reducing equivalents and pentoses as essential parts of nucleotides. There are two different phases in the pathway. One is irreversible oxidative phase in which glucose-6P is converted to ribulose-5P by oxidative decarboxylation, and NADPH is generated. The other is reversible non-oxidative phase in which phosphorylated sugars are interconverted to generate xylulose-5P, ribulose-5P, and ribose-5P. Phosphoribosyl pyrophosphate (PRPP) formed from ribose-5P is an activated compound used in the biosynthesis of histidine and purine/pyrimidine nucleotides. This pathway map also shows the Entner-Doudoroff pathway where 6-P-gluconate is dehydrated and then cleaved into pyruvate and glyceraldehyde-3P.

## Pentose phosphate pathway (Pentose phosphate cycle) (module M00004, complete in this genome)
1) beta-D-Glucose 6-phosphate => D-Glucono-1,5-lactone 6-phosphate. beta-D-Glucose 6-phosphate + NADP+ <=> D-Glucono-1,5-lactone 6-phosphate + NADPH + H+ (R02736, EC 1.1.1.363, 1.1.1.49). Catalysed by glucose-6-phosphate 1-dehydrogenase: lmo1978. Alternatively: beta-D-Glucose 6-phosphate + NAD+ <=> D-Glucono-1,5-lactone 6-phosphate + NADH + H+ (R10907, EC 1.1.1.363). Catalysed by glucose-6-phosphate 1-dehydrogenase: lmo1978.
2) D-Glucono-1,5-lactone 6-phosphate => 6-Phospho-D-gluconate. D-Glucono-1,5-lactone 6-phosphate + H2O <=> 6-Phospho-D-gluconate (R02035, EC 3.1.1.31). Catalysed by 6-phosphogluconolactonase: lmo0558.
3) 6-Phospho-D-gluconate => D-Ribulose 5-phosphate. 6-Phospho-D-gluconate + NADP+ <=> D-Ribulose 5-phosphate + CO2 + NADPH + H+ (R01528, EC 1.1.1.44). Catalysed by 6-phosphogluconate dehydrogenase: lmo1376. Alternatively: 6-Phospho-D-gluconate + NAD+ <=> D-Ribulose 5-phosphate + CO2 + NADH + H+ (R10221, EC 1.1.1.343). Catalysed by 6-phosphogluconate dehydrogenase: lmo1376.
4) D-Ribulose 5-phosphate <=> D-Xylulose 5-phosphate (R01529, EC 5.1.3.1). Catalysed by ribulose-phosphate 3-epimerase: lmo2659, lmo2661, lmo1818, lmo0499, lmo0505, lmo0735.
5) From the product of step 3: D-Ribulose 5-phosphate <=> D-Ribose 5-phosphate. D-Ribose 5-phosphate <=> D-Ribulose 5-phosphate (R01056, EC 5.3.1.6). Catalysed by ribose 5-phosphate isomerase A: lmo0975; ribose 5-phosphate isomerase B: lmo2662, lmo2674, lmo0498, lmo0736, lmo0345.
6) D-Ribose 5-phosphate + D-Xylulose 5-phosphate <=> Sedoheptulose 7-phosphate + D-Glyceraldehyde 3-phosphate. Sedoheptulose 7-phosphate + D-Glyceraldehyde 3-phosphate <=> D-Ribose 5-phosphate + D-Xylulose 5-phosphate (R01641, EC 2.2.1.1). Catalysed by transketolase: lmo2660, lmo0342, lmo1032, lmo1033, tkt (lmo1305).
7) Sedoheptulose 7-phosphate + D-Glyceraldehyde 3-phosphate <=> D-Erythrose 4-phosphate + D-Fructose 6-phosphate (R08575, EC 2.2.1.2). Catalysed by transaldolase: lmo2743, lmo0343.
8) D-Erythrose 4-phosphate + D-Xylulose 5-phosphate <=> D-Fructose 6-phosphate + D-Glyceraldehyde 3-phosphate. D-Fructose 6-phosphate + D-Glyceraldehyde 3-phosphate <=> D-Erythrose 4-phosphate + D-Xylulose 5-phosphate (R01067, EC 2.2.1.1). Catalysed by transketolase: lmo2660, lmo0342, lmo1032, lmo1033, tkt.
9) D-Fructose 6-phosphate <=> alpha-D-Glucose 6-phosphate. alpha-D-Glucose 6-phosphate <=> D-Fructose 6-phosphate (R13199, EC 5.3.1.9). Catalysed by glucose-6-phosphate isomerase: pgi (lmo2367).
10) alpha-D-Glucose 6-phosphate <=> beta-D-Glucose 6-phosphate (R02739, EC 5.3.1.9). Catalysed by glucose-6-phosphate isomerase: pgi.

## Formaldehyde assimilation, ribulose monophosphate pathway (module M00345, partly present)
1) D-Ribulose 5-phosphate + Formaldehyde <=> D-arabino-Hex-3-ulose 6-phosphate. Reaction R05338. No gene is listed for this step.
2) D-arabino-Hex-3-ulose 6-phosphate <=> D-Fructose 6-phosphate. Reaction R05339. No gene is listed for this step.
3) D-Fructose 6-phosphate => D-Fructose 1,6-bisphosphate. ATP + D-Fructose 6-phosphate <=> ADP + D-Fructose 1,6-bisphosphate (R00756, EC 2.7.1.11). Catalysed by 6-phosphofructokinase 1: pfkA (lmo1571).
4) D-Fructose 1,6-bisphosphate <=> D-Glyceraldehyde 3-phosphate. D-Fructose 1,6-bisphosphate <=> Glycerone phosphate + D-Glyceraldehyde 3-phosphate (R01068, EC 4.1.2.13). Catalysed by fructose-bisphosphate aldolase, class II: lmo2133, lmo0359, lmo2134.

## Further reactions
* 2-Dehydro-3-deoxy-6-phospho-D-gluconate <=> D-Glyceraldehyde 3-phosphate + Pyruvate (R05605, EC 4.1.2.14). Catalysed by 2-dehydro-3-deoxyphosphogluconate aldolase / (4S)-4-hydroxy-2-oxoglutarate aldolase: lmo1969.
* D-Ribose 5-phosphate <=> 5-Phospho-alpha-D-ribose 1-diphosphate. ATP + D-Ribose 5-phosphate <=> AMP + 5-Phospho-alpha-D-ribose 1-diphosphate (R01049, EC 2.7.6.1). Catalysed by ribose-phosphate pyrophosphokinase: prs (lmo0199), prs (lmo0509).
* D-Fructose 1,6-bisphosphate => D-Fructose 6-phosphate. D-Fructose 1,6-bisphosphate + H2O <=> D-Fructose 6-phosphate + Orthophosphate (R00762, EC 3.1.3.11). Catalysed by fructose-1,6-bisphosphatase III: fbp (lmo0830).
* alpha-D-Glucose 6-phosphate <=> beta-D-Fructose 6-phosphate (R02740, EC 5.3.1.9). Catalysed by glucose-6-phosphate isomerase: pgi.
* D-Gluconic acid => 6-Phospho-D-gluconate. ATP + D-Gluconic acid <=> ADP + 6-Phospho-D-gluconate (R01737, EC 2.7.1.12). Catalysed by gluconokinase: lmo2712.
* alpha-D-Ribose 1-phosphate <=> D-Ribose 5-phosphate (R01057, EC 5.4.2.2, 5.4.2.7). Catalysed by phosphoglucomutase: lmo2475; phosphopentomutase: drm (lmo1954).
* 2-Deoxy-D-ribose 1-phosphate <=> 2-Deoxy-D-ribose 5-phosphate (R02749, EC 5.4.2.7). Catalysed by phosphopentomutase: drm.
* 2-Deoxy-D-ribose 5-phosphate <=> D-Glyceraldehyde 3-phosphate. 2-Deoxy-D-ribose 5-phosphate <=> D-Glyceraldehyde 3-phosphate + Acetaldehyde (R01066, EC 4.1.2.4). Catalysed by deoxyribose-phosphate aldolase: dra (lmo1995).

## Modules complete in this genome
* Pentose phosphate pathway (Pentose phosphate cycle) (M00004)
* PRPP biosynthesis, ribose-5P => PRPP (M00005)
* Pentose phosphate pathway, oxidative phase, glucose-6P => ribulose-5P (M00006)
* Pentose phosphate pathway, non-oxidative phase, fructose-6P => ribose-5P (M00007)
